Alanine and Aspartate Metabolism in an organism or community that the file does not name
Subsystem of ModelinRefCondition_lipidX_c (bgoli/cbmpy-dev), a genome-scale metabolic model of an organism or community that the file does not name. It holds 6 reactions.
The model file names no subsystems; reactions are grouped by the subsystem or pathway that their identifiers have in BiGG, VMH, KEGG or MetaCyc, so a group may be only a fragment of its pathway.

1. alanine racemase, EC 5.1.1.1
   L-Alanine <-> D-Alanine  (cytosol)

2. aspartate-semialdehyde dehydrogenase, irreversible
   H+ + NADPH + 4-Phospho-L-aspartate -> NADP+ + Phosphate + L-Aspartate 4-semialdehyde  (cytosol)

3. L-asparaginase, EC 3.5.1.1, 3.5.1.38, 3.5.5.4
   H2O + L-Asparagine -> L-Aspartate + Ammonium  (cytosol)

4. aspartate transaminase, EC 2.6.1.1
   2-Oxoglutarate + L-Aspartate <-> L-Glutamate + Oxaloacetate  (cytosol)

5. L-aspartate oxidase, EC 1.4.3.16, 1.4.3.2
   L-Aspartate + H2O + O2 -> Ammonium + Oxaloacetate + Hydrogen peroxide  (cytosol)

6. asparagine synthase (glutamine-hydrolysing), EC 6.3.5.4
   ATP + H2O + L-Glutamine + L-Aspartate -> H+ + Diphosphate + L-Glutamate + AMP + L-Asparagine  (cytosol)